Thiamine metabolism in Staphylococcus aureus M1533
Subsystem of AGORA2 Staphylococcus aureus M1533, a genome-scale metabolic model of Staphylococcus aureus M1533, version 2.01. It holds 12 reactions and 9 genes.

- 5-amino-1-(5-phospho-D-ribosyl)imidazole + H2O => 4-Amino-5-hydroxymethyl-2-methylpyrimidine + glycolaldehyde + 0.5 O2 + phosphate in the cytosol. 4-amino-5-hydroxymethyl-2-methylpyrimidine synthetase, no gene assigned. MetaNetX MNXR80464.
- 4-Amino-5-hydroxymethyl-2-methylpyrimidine + ATP => 4-Amino-2-methyl-5-phosphomethylpyrimidine + ADP + H+ in the cytosol. hydroxymethylpyrimidine kinase (ATP) (EC 2.7.1.49), encoded by UEI_RS11980. MetaNetX MNXR2985.
- 4-Amino-2-methyl-5-phosphomethylpyrimidine + ATP => 2-Methyl-4-amino-5-hydroxymethylpyrimidine diphosphate + ADP in the cytosol. phosphomethylpyrimidine kinase (EC 2.7.4.7), encoded by 1158501.3.1571_18.peg. MetaNetX MNXR69768.
- 2-Methyl-4-amino-5-hydroxymethylpyrimidine diphosphate + 4-Methyl-5-(2-phosphoethyl)-thiazole + H+ => Diphosphate + Thiamin monophosphate in the cytosol. thiamine-phosphate diphosphorylase (EC 2.5.1.3), encoded by UEI_RS11970. MetaNetX MNXR55960.
- H2O + Thiamin monophosphate => phosphate + Thiamin in the cytosol. Thiamin Phosphatase (EC 3.1.3.1, 3.1.3.100, 3.1.3.2), no gene assigned. KEGG R02135; MetaNetX MNXR104823.
- ATP + Thiamin => AMP + H+ + Thiamine diphosphate in the cytosol. Thiamin Pyrophosphokinase (Ec 2.7.6.2), encoded by UEI_RS07640. KEGG R00619; MetaNetX MNXR104886.
- H2O + Thiamin => 4-Amino-5-hydroxymethyl-2-methylpyrimidine + 4-Methyl-5-(2-hydroxyethyl)-thiazole + H+ in the cytosol. thiaminase (EC 3.5.99.2), encoded by UEI_RS11985. MetaNetX MNXR5106.
- 4-Methyl-5-(2-hydroxyethyl)-thiazole + ATP => 4-Methyl-5-(2-phosphoethyl)-thiazole + ADP + H+ in the cytosol. hydroxyethylthiazole kinase (EC 2.7.1.50), encoded by UEI_RS11975. MetaNetX MNXR2946.
- 2-Methyl-4-amino-5-hydroxymethylpyrimidine diphosphate + 4-Methyl-5-[2-(phosphonooxy)ethyl]-1,3-thiazole-2-carboxylate + 2 H+ <=> CO2 + Diphosphate + Thiamin monophosphate in the cytosol. Thiamine-phosphate diphosphorylase, encoded by 1158501.3.1569_5.peg.
- 5-amino-1-(5-phospho-D-ribosyl)imidazole + H2O + NAD+ => 4-Amino-2-methyl-5-phosphomethylpyrimidine + 2 Formate + 3 H+ + NADH in the cytosol. 4-amino-2-methyl-5-phosphomethylpyrimidine synthetase, no gene assigned. MetaNetX MNXR68362.
- Adenylyl-[ThiS protein] + S-sulfanylcysteine-[IscS protein] + NADPH <=> AMP + HS-[IscS protein] + NADP+ + Thiocarboxy-[ThiS protein] in the cytosol. tRNA uracil 4-sulfurtransferase, encoded by 1158501.3.1212_21.peg.
- ATP + L-cysteine + 1-deoxy-D-xylulose 5-phosphate + L-tyrosine => 4-Hydroxy-benzyl alcohol + 4-Methyl-5-(2-phosphoethyl)-thiazole + L-alanine + AMP + CO2 + H2O + H+ + Diphosphate in the cytosol. thiazole phosphate synthesis, encoded by unknown gene and UEI_RS09600 and unknown genes. MetaNetX MNXR69971.

Genes: UEI_RS11975, UEI_RS11980, 1158501.3.1571_18.peg, 1158501.3.1212_21.peg, UEI_RS09600, UEI_RS07640, UEI_RS11985, UEI_RS11970, 1158501.3.1569_5.peg